Glycine degradation in Homo sapiens
Subsystem of S1SBMLmodel (MolecularBioinformatics/NAD-GSMM), a genome-scale metabolic model of Homo sapiens. It holds 4 reactions and 4 genes.

1. AOBUTDsm L-2-Amino-3-oxobutanoic acid --> Aminoacetone + CO2, EC 1.1.1.381
   L-2-Amino-3-oxobutanoic acid + H => Aminoacetone + CO2  (unknownCompartment2)
   Genes: COBRAProtein295 [Non-enzymatic]
   Note: Non-enzymatic

2. AACTOORm MitoCore Aminoacetone + H2O + Oxygen --> Methylglyoxal + Ammonia + Hydrogen peroxide, EC 1.4.3.4
   Aminoacetone + H2O + Oxygen => Hydrogen peroxide + Methylglyoxal + Ammonia  (unknownCompartment2)
   Genes: MAOB

3. LGTHLm MitoCore Glutathione + Methylglyoxal -->(R)-S-Lactoylglutathione, EC 4.4.1.5
   Glutathione + Methylglyoxal <=> (R)-S-Lactoylglutathione  (unknownCompartment2)
   Genes: GLO1

4. LDH Dm MitoCore (R)-Lactate + NAD+ --> Pyruvate + NADH + H+, EC 1.1.1.28
   (R)-Lactate + NAD <=> H + NADH + Pyruvate  (unknownCompartment2)
   Genes: LDHD

Genes: COBRAProtein295, MAOB, GLO1, LDHD